One subsystem of AGORA2 Escherichia coli PA15, a genome-scale metabolic model of Escherichia coli PA15, version 2.01: 36 reactions and 22 genes.

- Ethanolamine -> Acetaldehyde + Ammonium in the cytosol. Ethanolamine ammonia-lyase (EC 4.3.1.7), encoded by ECPA15_RS18895 or ECPA15_RS18890. Rhea 15316; KEGG R00749; MetaNetX MNXR97968.
- Acetyl-CoA + D-Glucosamine 1-phosphate -> N-Acetyl-D-glucosamine 1-phosphate + Coenzyme A + proton in the cytosol. glucosamine-1-phosphate N-acetyltransferase (EC 2.3.1.157), encoded by 1005496.3.4802_5_4.peg. MetaNetX MNXR2417.
- ATP + Ammonium + Undecaprenyl-diphospho-N-acetylmuramoyl-(N-acetylglucosamine)-L-alanyl-D-glutamyl-L-lysyl-D-alanyl-D-alanine -> ADP + proton + hydrogenphosphate + Undecaprenyl-diphospho-N-acetylmuramoyl-(N-acetylglucosamine)-L-alanyl-D-glutaminyl-L-lysyl-D-alanyl-D-alanine in the cytosol. glutamine synthetase (uaaAgld) (EC 6.3.1.2), encoded by ECPA15_RS26720. MetaNetX MNXR83019.
- 3-hydroxyadipyl-CoA + Nicotinamide adenine dinucleotide -> 2 proton + Nicotinamide adenine dinucleotide - reduced + 3-Oxoadipyl-CoA in the cytosol. 3-hydroxybutyryl-CoA dehydrogenase (EC 1.1.1.157), no gene assigned.
- Glycerol 3-phosphate + fa6coa,Iso-C16:0 CoA Isohexadecanoyl-CoA <-> 1-hexadecanoyl-sn-glycerol 3-phosphate + Coenzyme A in the cytosol. Hexadecanoyl(palmitoyl)-glycerol-3-phosphate O-acyltransferase, encoded by ECPA15_RS27710 or (ECPA15_RS08770 and ECPA15_RS22160). MetaNetX MNXR80496.
- D-Glucosamine 1-phosphate <-> D-Glucosamine 6-phosphate in the cytosol. phosphoglucosamine mutase (EC 5.4.2.10), encoded by 1005496.3.4168_3.peg. MetaNetX MNXR4183.
- Glycerol 3-phosphate + Stearoyl-CoA (n-C18:0CoA) -> 1-octadecanoyl-sn-glycerol 3-phosphate + Coenzyme A in the cytosol. Stearoyl-glycerol-3-phosphate O-acyltransferase, encoded by ECPA15_RS27710 or (ECPA15_RS08770 and ECPA15_RS22160). MetaNetX MNXR92341.
- Glycerol 3-phosphate + Tetradecanoyl-CoA (n-C14:0CoA) <-> 1-tetradecanoyl-sn-glycerol 3-phosphate + Coenzyme A in the cytosol. Tetradecanoyl-CoA(myristoyl)-glycerol-3-phosphate O-acyltransferase, encoded by ECPA15_RS27710 or (ECPA15_RS22160 and ECPA15_RS08770). MetaNetX MNXR28660.
- dTDP-4-dehydro-6-deoxy-alpha-D-glucose(2-) + L-glutamate -> 2-Oxoglutarate + dTDP-4-amino-4,6-dideoxy-D-galactose in the cytosol. dTDP-4-amino-4,6-dideoxy-D-glucose transaminase (EC 2.6.1.59), encoded by ECPA15_RS26325. MetaNetX MNXR76035.
- Acetyl-CoA + dTDP-4-amino-4,6-dideoxy-D-galactose -> Coenzyme A + dTDP-4-acetamido-4,6-dideoxy-D-galactose + proton in the cytosol. dTDP-4-amino-4,6-dideoxy-D-glucose acetyltransferase (EC 2.3.1.210), encoded by ECPA15_RS26320. MetaNetX MNXR94268.
- dTDP-4-dehydro-6-deoxy-alpha-D-glucose(2-) -> dTDP-4-dehydro-6-deoxy-L-mannose(2-) in the cytosol. DTDP-4-Dehydrorhamnose 3, 5-Epimerase (EC 5.1.3.13), no gene assigned. MetaNetX MNXR74752.
- Myristoyllipoteichoic acid (n=24), linked, unsubstituted + 24 UDP-N-acetyl-alpha-D-glucosamine(2-) <-> 24 proton + Myristoyllipoteichoic acid (n=24), linked, N-acetyl-D-glucosamine + 24 UDP in the cytosol. myristoyl-lipoteichoic acid synthesis (n=24), linked, N-acetylglucosamine substituted (EC 2.7.8.-), encoded by ECPA15_RS26290. MetaNetX MNXR67455.
- Palmitoyllipoteichoic acid (n=24), linked, unsubstituted + 24 UDP-N-acetyl-alpha-D-glucosamine(2-) <-> 24 proton + Palmitoyllipoteichoic acid (n=24), linked, N-acetyl-D-glucosamine + 24 UDP in the cytosol. palmitoyl-lipoteichoic acid synthesis (n=24), linked, N-acetylglucosamine substituted (EC 2.7.8.-), encoded by ECPA15_RS26290. MetaNetX MNXR67454.
- Stearoyllipoteichoic acid (n=24), linked, unsubstituted + 24 UDP-N-acetyl-alpha-D-glucosamine(2-) <-> 24 proton + Stearoyllipoteichoic acid (n=24), linked, N-acetyl-D-glucosamine + 24 UDP in the cytosol. stearoyl-lipoteichoic acid synthesis (n=24), linked, N-acetylglucosamine substituted (EC 2.7.8.-), encoded by ECPA15_RS26290. MetaNetX MNXR67456.
- Anteisopentadecanoyllipoteichoic acid (n=24), linked, unsubstituted + 24 UDP-N-acetyl-alpha-D-glucosamine(2-) <-> Anteisopentadecanoyllipoteichoic acid (n=24), linked, N-acetyl-D-glucosamine + 24 proton + 24 UDP in the cytosol. anteisopentadecanoyl-lipoteichoic acid synthesis (n=24), linked, N-acetylglucosamine substituted (EC 2.7.8.-), encoded by ECPA15_RS26290. MetaNetX MNXR67461.
- Anteisoheptadecanoyllipoteichoic acid (n=24), linked, unsubstituted + 24 UDP-N-acetyl-alpha-D-glucosamine(2-) <-> Anteisoheptadecanoyllipoteichoic acid (n=24), linked, N-acetyl-D-glucosamine + 24 proton + 24 UDP in the cytosol. anteisoheptadecanoyl-lipoteichoic acid synthesis (n=24), linked, N-acetylglucosamine substituted (EC 2.7.8.-), encoded by ECPA15_RS26290. MetaNetX MNXR67458.
- Isotetradecanoyllipoteichoic acid (n=24), linked, unsubstituted + 24 UDP-N-acetyl-alpha-D-glucosamine(2-) <-> 24 proton + Isotetradecanoyllipoteichoic acid (n=24), linked, N-acetyl-D-glucosamine + 24 UDP in the cytosol. isotetradecanoyl-lipoteichoic acid synthesis (n=24), linked, N-acetylglucosamine substituted (EC 2.7.8.-), encoded by ECPA15_RS26290. MetaNetX MNXR67459.
- Isopentadecanoyllipoteichoic acid (n=24), linked, unsubstituted + 24 UDP-N-acetyl-alpha-D-glucosamine(2-) <-> 24 proton + Isopentadecanoyllipoteichoic acid (n=24), linked, N-acetyl-D-glucosamine + 24 UDP in the cytosol. isopentadecanoyl-lipoteichoic acid synthesis (n=24), linked, N-acetylglucosamine substituted (EC 2.7.8.-), encoded by ECPA15_RS26290. MetaNetX MNXR67460.
- Isohexadecanoyllipoteichoic acid (n=24), linked, unsubstituted + 24 UDP-N-acetyl-alpha-D-glucosamine(2-) <-> 24 proton + Isohexadecanoyllipoteichoic acid (n=24), linked, N-acetyl-D-glucosamine + 24 UDP in the cytosol. isohexadecanoyl-lipoteichoic acid synthesis (n=24), linked, N-acetylglucosamine substituted (EC 2.7.8.-), encoded by ECPA15_RS26290. MetaNetX MNXR67462.
- Isoheptadecanoyllipoteichoic acid (n=24), linked, unsubstituted + 24 UDP-N-acetyl-alpha-D-glucosamine(2-) <-> 24 proton + Isoheptadecanoyllipoteichoic acid (n=24), linked, N-acetyl-D-glucosamine + 24 UDP in the cytosol. isoheptadecanoyl-lipoteichoic acid synthesis (n=24), linked, N-acetylglucosamine substituted (EC 2.7.8.-), encoded by ECPA15_RS26290. MetaNetX MNXR67457.
- proton + Nicotinamide adenine dinucleotide phosphate - reduced + UDP-N-acetyl-3-O-(1-carboxyvinyl)-D-glucosamine -> Nicotinamide adenine dinucleotide phosphate + UDP-N-acetylmuramate in the cytosol. UDP-N-acetylenolpyruvoylglucosamine reductase (EC 1.1.1.158), encoded by ECPA15_RS27320. MetaNetX MNXR55988.
- L-alanine + ATP + UDP-N-acetylmuramate -> ADP + proton + hydrogenphosphate + UDP-N-acetylmuramoyl-L-alanine in the cytosol. UDP-N-acetylmuramoyl-L-alanine synthetase (EC 6.3.2.8), encoded by ECPA15_RS01645. MetaNetX MNXR55986.
- ATP + D-Glutamate + UDP-N-acetylmuramoyl-L-alanine -> ADP + proton + hydrogenphosphate + UDP-N-acetylmuramoyl-L-alanyl-D-glutamate in the cytosol. UDP-N-acetylmuramoyl-L-alanyl-D-glutamate synthetase (EC 6.3.2.9), encoded by ECPA15_RS01630. MetaNetX MNXR5205.
- meso-2,6-Diaminoheptanedioate + ATP + UDP-N-acetylmuramoyl-L-alanyl-D-glutamate -> ADP + proton + hydrogenphosphate + UDP-N-acetylmuramoyl-L-alanyl-D-gamma-glutamyl-meso-2,6-diaminopimelate in the cytosol. UDP-N-acetylmuramoyl-L-alanyl-D-glutamyl-meso-2,6-diaminopimelate synthetase (EC 6.3.2.13), encoded by ECPA15_RS01615. MetaNetX MNXR5186.
- D-Alanyl-D-alanine + ATP + UDP-N-acetylmuramoyl-L-alanyl-D-gamma-glutamyl-meso-2,6-diaminopimelate -> ADP + proton + hydrogenphosphate + UDP-N-acetylmuramoyl-L-alanyl-D-glutamyl-meso-2,6-diaminopimeloyl-D-alanyl-D-alanine in the cytosol. UDP-N-acetylmuramoyl-L-alanyl-D-glutamyl-meso-2,6-diaminopimeloyl-D-alanyl-D-alanine synthetase (EC 6.3.2.15), no gene assigned. MetaNetX MNXR5251.
- Undecaprenyl phosphate + UDP-N-acetylmuramoyl-L-alanyl-D-glutamyl-meso-2,6-diaminopimeloyl-D-alanyl-D-alanine -> Undecaprenyl-diphospho-N-acetylmuramoyl-L-alanyl-D-glutamyl-meso-2,6-diaminopimeloyl-D-alanyl-D-alanine + UMP in the cytosol. phospho-N-acetylmuramoyl-pentapeptide-transferase (meso-2,6-diaminopimelate) (EC 2.7.8.13), encoded by ECPA15_RS01625. MetaNetX MNXR4101.
- UDP-N-acetyl-alpha-D-glucosamine(2-) + Undecaprenyl-diphospho-N-acetylmuramoyl-L-alanyl-D-glutamyl-meso-2,6-diaminopimeloyl-D-alanyl-D-alanine -> proton + Undecaprenyl-diphospho-N-acetylmuramoyl-(N-acetylglucosamine)-L-ala-D-glu-meso-2,6-diaminopimeloyl-D-ala-D-ala + UDP in the cytosol. UDP-N-acetylglucosamine-N-acetylmuramyl-(pentapeptide)pyrophosphoryl-undecaprenol N-acetylglucosamine transferase (EC 2.4.1.227), encoded by ECPA15_RS01640. MetaNetX MNXR55985.
- ATP + Ammonium + Undecaprenyl-diphospho-N-acetylmuramoyl-(N-acetylglucosamine)-L-ala-D-glu-meso-2,6-diaminopimeloyl-D-ala-D-ala -> ADP + proton + hydrogenphosphate + Undecaprenyl-diphospho-N-acetylmuramoyl-(N-acetylglucosamine)-L-alanyl-D-glutaminyl-meso-2,6-diaminopimeloyl-D-alanyl-D-alanine in the cytosol. glutamine synthetase (uaagmda) (EC 6.3.1.2), encoded by ECPA15_RS26720. MetaNetX MNXR83021.
- Peptidoglycan polymer (n-1 subunits) + proton + Undecaprenyl-diphospho-N-acetylmuramoyl-(N-acetylglucosamine)-L-ala-D-glu-meso-2,6-diaminopimeloyl-D-ala-D-ala -> Peptidoglycan polymer (n subunits) + Carbon dioxide + Undecaprenyl diphosphate in the cytosol. Peptidoglycan subunit synthesis, encoded by ECPA15_RS23750 or ECPA15_RS01940. MetaNetX MNXR67415.
- Water + Undecaprenyl diphosphate -> proton + hydrogenphosphate + Undecaprenyl phosphate in the cytosol. undecaprenyl-diphosphatase (EC 3.6.1.27), encoded by ECPA15_RS22150. MetaNetX MNXR55989.
- UDP-N-acetyl-alpha-D-glucosamine(2-) + Undecaprenyl phosphate -> UMP + Undecaprenyl diphospho N-acetyl-glucosamine in the cytosol. UDP-N-acetylglucosamine:undecaprenylphosphate N-acetylglucosamine -1-phosphate transferase (EC 2.7.8.33), encoded by ECPA15_RS26290. MetaNetX MNXR81467.
- UDP-N-acetylmuramoyl-L-alanyl-gamma-D-glutamyl-L-lysyl-D-alanyl-D-alanine + Undecaprenyl phosphate -> Undecaprenyl-diphospho-N-acetylmuramoyl-L-alanyl-gamma-D-glutamyl-L-lysyl-D-alanyl-D-alanine + UMP in the cytosol. phospho-N-acetylmuramoyl-pentapeptide-transferase (gamma-glutamate) (EC 2.7.8.13), encoded by ECPA15_RS01625. MetaNetX MNXR55822.
- Undecaprenyl-diphospho-N-acetylmuramoyl-L-alanyl-gamma-D-glutamyl-L-lysyl-D-alanyl-D-alanine + UDP-N-acetyl-alpha-D-glucosamine(2-) -> proton + Undecaprenyl-diphospho-N-acetylmuramoyl-(N-acetylglucosamine)-L-alanyl-gamma-D-glutamyl-L-lysyl-D-alanyl-D-alanine + UDP in the cytosol. UDP-N-acetylglucosamine-N-acetylmuramyl-(pentapeptide)pyrophosphoryl-undecaprenol N-acetylglucosamine transferase (EC 2.4.1.227), encoded by ECPA15_RS01640. MetaNetX MNXR55984.
- ATP + Ammonium + Undecaprenyl-diphospho-N-acetylmuramoyl-(N-acetylglucosamine)-L-alanyl-gamma-D-glutamyl-L-lysyl-D-alanyl-D-alanine -> ADP + proton + hydrogenphosphate + Undecaprenyl-diphospho-N-acetylmuramoyl-(N-acetylglucosamine)-L-alanyl-D-isoglutaminyl-L-lysyl-D-alanyl-D-alanine in the cytosol. glutamine synthetase (uaaGgla) (EC 6.3.1.2), encoded by ECPA15_RS26720. MetaNetX MNXR83020.
- Farnesyl diphosphate + 8 Isopentenyl diphosphate -> 8 Diphosphate + Undecaprenyl diphosphate in the cytosol. Undecaprenyl diphosphate synthase (EC 2.5.1.31), encoded by ECPA15_RS02055. MetaNetX MNXR55990.
- 2-Octaprenyl-6-methoxy-1,4-benzoquinone + S-Adenosyl-L-methionine -> 2-Octaprenyl-3-methyl-6-methoxy-1,4-benzoquinone + S-Adenosyl-L-homocysteine + proton in the cytosol. URFGTT (EC 2.1.1.-), encoded by 1005496.3.4897_13.peg. MetaNetX MNXR56039.

Genes: ECPA15_RS26290, ECPA15_RS18895, ECPA15_RS18890, 1005496.3.4802_5_4.peg, ECPA15_RS26720, ECPA15_RS27710, ECPA15_RS08770, ECPA15_RS22160, ECPA15_RS01625, ECPA15_RS23750, ECPA15_RS01940, 1005496.3.4168_3.peg, ECPA15_RS26320, ECPA15_RS26325, ECPA15_RS01615, ECPA15_RS01640, ECPA15_RS01630, ECPA15_RS01645, ECPA15_RS27320, ECPA15_RS22150, ECPA15_RS02055, 1005496.3.4897_13.peg

Subsystem: Cell wall biosynthesis